# De Novo Triacylglycerol Biosynthesis TG(18:1(9Z)/18:2(9Z,12Z)/18:3(6Z,9Z,12Z)) (SMP0086140, PW087159)

Organism: Caenorhabditis elegans
Category: Metabolic

## Description
A triglyceride (TG, triacylglycerol, TAG, or triacylglyceride) is an ester derived from glycerol and three fatty acids. Triglycerides are the main constituents of body fat in humans and other animals, as well as vegetable fat (Wikipedia). De novo biosynthesis of triglycerides is also known as the phosphatidic acid pathway. All membrane-localized enzymes are coloured dark green in the image. First, dihydroxyacetone phosphate (or glycerone phosphate) from glycolysis is used by the cytoplasmic enzyme glycerol-3-phosphate dehydrogenase [NAD(+)] to synthesize sn-glycerol 3-phosphate. Second, the mitochondrial outer membrane enzyme glycerol-3-phosphate acyltransferase esterifies an acyl-group to the sn-1 position of sn-glycerol 3-phosphate to form 1-acyl-sn-glycerol 3-phosphate (lysophosphatidic acid or LPA). The next three steps are localized to the endoplasmic reticulum membrane. The enzyme 1-acyl-sn-glycerol-3-phosphate acyltransferase converts LPA into phosphatidic acid (1,2-diacyl-sn-glycerol 3-phosphate) by esterifying an acyl-group to the sn-2 position of the glycerol backbone. Next, phosphatidate phosphatase catalyzes the conversion of phosphatidic acid into diacylglycerol. Last, the enzyme diacylglycerol O-acyltransferase synthesizes triacylglycerol from diacylglycerol and a fatty acyl-CoA.

## Proteins
Probable glycerol-3-phosphate dehydrogenase 2 (gpdh-2, P34517); O-acyltransferase (mboa-2, Q9NCE1); LiPIN (Mammalian lipodystrophy associated) homolog (lpin-1, Q9XXT5); Putative 1-acyl-sn-glycerol-3-phosphate acyltransferase acl-1 (acl-1, Q93841); Probable glycerol-3-phosphate acyltransferase, mitochondrial (acl-6, Q22949)

## Metabolites
Coenzyme A; DG(18:1(9Z)/18:2(9Z,12Z)/0:0); Dihydroxyacetone phosphate; Glycerol 3-phosphate; Hydrogen Ion; LPA(18:1(9Z)/0:0); Linoleoyl-CoA; NAD; NADH; Oleoyl-CoA; PA(18:1(9Z)/18:2(9Z,12Z)); Phosphate; TG(18:1(9Z)/18:2(9Z,12Z)/18:3(6Z,9Z,12Z)); Water; gamma-Linolenoyl-CoA

## Reactions
1. NADH + Dihydroxyacetone phosphate + Hydrogen Ion => NAD + Glycerol 3-phosphate; enzyme: Glycerol-3-phosphate dehydrogenase [NAD(+)], cytoplasmic (gpdh-2)
2. Oleoyl-CoA + Glycerol 3-phosphate => Coenzyme A + LPA(18:1(9Z)/0:0); enzyme: Probable glycerol-3-phosphate acyltransferase, mitochondrial (acl-6)
3. Transport: LPA(18:1(9Z)/0:0) [Mitochondrial Outer Membrane] => LPA(18:1(9Z)/0:0) [Endoplasmic Reticulum Membrane]
4. Linoleoyl-CoA + LPA(18:1(9Z)/0:0) => Coenzyme A + PA(18:1(9Z)/18:2(9Z,12Z)); enzyme: Putative 1-acyl-sn-glycerol-3-phosphate acyltransferase acl-1 (acl-1)
5. Water + PA(18:1(9Z)/18:2(9Z,12Z)) => DG(18:1(9Z)/18:2(9Z,12Z)/0:0) + Phosphate; enzyme: LiPIN (Mammalian lipodystrophy associated) homolog (lpin-1)
6. DG(18:1(9Z)/18:2(9Z,12Z)/0:0) + gamma-Linolenoyl-CoA => Coenzyme A + TG(18:1(9Z)/18:2(9Z,12Z)/18:3(6Z,9Z,12Z)); enzyme: O-acyltransferase (mboa-2)

## Linked pathways
Glycolysis via Dihydroxyacetone phosphate